Carbon fixation pathways in prokaryotes - Achromobacter sp. HNDS-1
KEGG pathway achh00720
Organism: Achromobacter sp. HNDS-1 (Prokaryotes > Bacteria > Betaproteobacteria > Achromobacter)
The steps and any description are KEGG's general ones. This genome's genes are matched to them by orthology.
Only part of this genome's gene assignments is listed here.
Class: Metabolism > Energy metabolism

[Reactions]
Acetyl-CoA => Malonyl-CoA. ATP + Acetyl-CoA + HCO3- <=> ADP + Orthophosphate + Malonyl-CoA (R00742, EC 6.4.1.2). Catalysed by acetyl-CoA carboxylase carboxyl transferase subunit beta: accD (ABFG95_21315).
Succinate <=> Fumarate. Quinone + Succinate <=> Hydroquinone + Fumarate (R02164, EC 1.3.5.1). Catalysed by succinate dehydrogenase flavoprotein subunit: sdhA (ABFG95_21770); succinate dehydrogenase cytochrome b subunit: sdhC (ABFG95_21760); succinate dehydrogenase membrane anchor subunit: sdhD (ABFG95_21765).
Fumarate <=> (S)-Malate. (S)-Malate <=> Fumarate + H2O (R01082, EC 4.2.1.2). Catalysed by fumarate hydratase, class II: fumC (ABFG95_19495).
Acetoacetyl-CoA => Acetyl-CoA. 2 Acetyl-CoA <=> CoA + Acetoacetyl-CoA (R00238, EC 2.3.1.9). Catalysed by acetyl-CoA C-acetyltransferase: ABFG95_05365, bktB (ABFG95_07340).
Phosphoenolpyruvate => Oxaloacetate. Orthophosphate + Oxaloacetate <=> H2O + Phosphoenolpyruvate + CO2 (R00345, EC 4.1.1.31). Catalysed by phosphoenolpyruvate carboxylase: ppc (ABFG95_12560).
Oxaloacetate => (S)-Malate. (S)-Malate + NAD+ <=> Oxaloacetate + NADH + H+ (R00342, EC 1.1.1.37). Catalysed by malate dehydrogenase: ABFG95_21750.
Succinate => Succinyl-CoA. ATP + Succinate + CoA <=> ADP + Orthophosphate + Succinyl-CoA (R00405, EC 6.2.1.5). Catalysed by succinyl-CoA synthetase alpha subunit: sucD (ABFG95_22870); succinyl-CoA synthetase beta subunit: sucC (ABFG95_22865).
Isocitrate => cis-Aconitate. Isocitrate <=> cis-Aconitate + H2O (R01900, EC 4.2.1.3). Catalysed by aconitate hydratase 2 / 2-methylisocitrate dehydratase: acnB (ABFG95_07750); aconitate hydratase A / 2-methylisocitrate dehydratase: acnA (ABFG95_05050), acnA (ABFG95_09930).
cis-Aconitate => Citrate. Citrate <=> cis-Aconitate + H2O (R01325, EC 4.2.1.3). Catalysed by aconitate hydratase 2 / 2-methylisocitrate dehydratase: acnB; aconitate hydratase A / 2-methylisocitrate dehydratase: acnA.
10-Formyltetrahydrofolate => 5,10-Methenyltetrahydrofolate. 5,10-Methenyltetrahydrofolate + H2O <=> 10-Formyltetrahydrofolate + H+ (R01655, EC 3.5.4.9). Catalysed by methylenetetrahydrofolate dehydrogenase (NADP+) / methenyltetrahydrofolate cyclohydrolase: folD (ABFG95_26265).
5,10-Methenyltetrahydrofolate => 5,10-Methylenetetrahydrofolate. 5,10-Methylenetetrahydrofolate + NADP+ <=> 5,10-Methenyltetrahydrofolate + NADPH (R01220, EC 1.5.1.5). Catalysed by methylenetetrahydrofolate dehydrogenase (NADP+) / methenyltetrahydrofolate cyclohydrolase: folD.
Acetate => Acetyl-CoA. ATP + Acetate + CoA <=> AMP + Diphosphate + Acetyl-CoA (R00235, EC 6.2.1.1). Catalysed by acetyl-CoA synthetase: acs (ABFG95_21555), ABFG95_21695.
